Phenylpropanoid biosynthesis in Serratia sp. AS13
Subsystem of Path2Models BMID000000142386, a genome-scale metabolic model of Serratia sp. AS13. It holds 4 reactions and 2 genes.
The model assigns no subsystems; reactions are grouped by the KEGG pathway of their KEGG reaction, so a group may be only a fragment of its pathway. Arrows are two-way because the pipeline did not curate directions.

1. Donor:hydrogen-peroxide oxidoreductase, EC 1.11.1.21, 1.11.1.7
   4-hydroxycinnamyl alcohol <=> p-hydroxyphenyl lignin  (intracellular)
   Genes: SerAS13_3309

2. Donor:hydrogen-peroxide oxidoreductase, EC 1.11.1.21, 1.11.1.7
   coniferol <=> guaiacyl lignin  (intracellular)
   Genes: SerAS13_3309

3. Donor:hydrogen-peroxide oxidoreductase, EC 1.11.1.21, 1.11.1.7
   sinapyl alcohol <=> syringal lignin  (intracellular)
   Genes: SerAS13_3309

4. beta-D-Glucosyl-2-coumarinate glucohydrolase, EC 3.2.1.21
   H2O + cis-beta-D-glucosyl-2-hydroxycinnamate <=> cis-2-coumarate + D-glucopyranose  (intracellular)
   Genes: SerAS13_1344